# Cardiolipin Biosynthesis CL(10:0/11:0/21:0/a-25:0) (SMP0176123)

Organism: Homo sapiens
Category: Metabolic

## Summary
Cardiolipin (CL) is an important component of the inner mitochondrial membrane where it constitutes about 20% of the total lipid composition. It is essential for the optimal function of numerous enzymes that are involved in mitochondrial energy metabolism (Wikipedia). Cardiolipin biosynthesis occurs mainly in the mitochondria, but there also exists an alternative synthesis route for CDP-diacylglycerol that takes place in the endoplasmic reticulum. This second route may supplement this pathway. All membrane-localized enzymes are coloured dark green in the image. First, dihydroxyacetone phosphate (or glycerone phosphate) from glycolysis is used by the cytosolic enzyme glycerol-3-phosphate dehydrogenase [NAD(+)] to synthesize sn-glycerol 3-phosphate. Second, the mitochondrial outer membrane enzyme glycerol-3-phosphate acyltransferase esterifies an acyl-group to the sn-1 position of sn-glycerol 3-phosphate to form 1-acyl-sn-glycerol 3-phosphate (lysophosphatidic acid or LPA). Third, the enzyme 1-acyl-sn-glycerol-3-phosphate acyltransferase converts LPA into phosphatidic acid (PA or 1,2-diacyl-sn-glycerol 3-phosphate) by esterifying an acyl-group to the sn-2 position of the glycerol backbone. PA is then transferred to the inner mitochondrial membrane to continue cardiolipin synthesis. Fourth, magnesium-dependent phosphatidate cytidylyltransferase catalyzes the conversion of PA into CDP-diacylglycerol. Fifth, CDP-diacylglycerol--glycerol-3-phosphate 3-phosphatidyltransferase synthesizes phosphatidylglycerophosphate (PGP). Sixth, phosphatidylglycerophosphatase and protein-tyrosine phosphatase dephosphorylates PGP to form phosphatidylglycerol (PG). Last, cardiolipin synthase catalyzes the synthesis of cardiolipin by transferring a phosphatidyl group from a second CDP-diacylglycerol to PG. It requires a divalent metal cation cofactor.

## References
PMID 16678169, PMID 21173190, PMID 22409430, PMID 16460752, PMID 24549054, PMID 7772607, PMID 14702039, PMID 17974005